Pathway: Degradation of aromatic compounds - Paenibacillus woosongensis
KEGG pathway pwn01220
Organism: Paenibacillus woosongensis (Prokaryotes > Bacteria > Bacilli > Paenibacillus)
Projected from a reference pathway through KEGG orthologs, so not all of it need apply to this organism.
Class: Pathway map

[Reactions]
- Catechol => 2-Hydroxymuconate semialdehyde. Catechol + Oxygen <=> 2-Hydroxymuconate semialdehyde (R00816, EC 1.13.11.2). Catalysed by catechol 2,3-dioxygenase: QNH46_11935, QNH46_11950.
- 4-Hydroxy-2-oxopentanoate => Pyruvate + Acetaldehyde. Acetaldehyde + Pyruvate <=> 4-Hydroxy-2-oxopentanoate (R00750, EC 4.1.3.39). Catalysed by 4-hydroxy 2-oxovalerate aldolase: QNH46_07665, QNH46_08355.
- Acetaldehyde => Acetyl-CoA. Acetaldehyde + CoA + NAD+ <=> Acetyl-CoA + NADH + H+ (R00228, EC 1.2.1.10). Catalysed by acetaldehyde dehydrogenase / alcohol dehydrogenase: adhE (QNH46_15205).
- 4-Methylcatechol => 2-Hydroxy-5-methyl-cis,cis-muconic semialdehyde. 4-Methylcatechol + Oxygen <=> 2-Hydroxy-5-methyl-cis,cis-muconic semialdehyde (R05295, EC 1.13.11.2). Catalysed by catechol 2,3-dioxygenase: QNH46_11935, QNH46_11950.
- 2,3-Dihydroxytoluene => 2-Hydroxy-6-keto-2,4-heptadienoate. 2,3-Dihydroxytoluene + Oxygen <=> 2-Hydroxy-6-keto-2,4-heptadienoate (R04089, EC 1.13.11.2). Catalysed by catechol 2,3-dioxygenase: QNH46_11935, QNH46_11950.
- Phenol => 4-Hydroxybenzoate. 4-Hydroxybenzoate <=> Phenol + CO2 (R01238, EC 4.1.1.61). Catalysed by flavin prenyltransferase: QNH46_14525.
- 4-Hydroxyphenylacetate => 3,4-Dihydroxyphenylacetate. 4-Hydroxyphenylacetate + Oxygen + NADH + H+ <=> 3,4-Dihydroxyphenylacetate + NAD+ + H2O (R02698, EC 1.14.14.9). Catalysed by anthranilate 3-monooxygenase (FAD) / 4-hydroxyphenylacetate 3-monooxygenase: QNH46_03550.
- 3-Vinylcatechol => 2-Hydroxy-6-oxoocta-2,4,7-trienoate. 3-Vinylcatechol + Oxygen <=> 2-Hydroxy-6-oxoocta-2,4,7-trienoate (R05404, EC 1.13.11.2). Catalysed by catechol 2,3-dioxygenase: QNH46_11935, QNH46_11950.
- 1-Hydroxymethylnaphthalene => 1-Naphthaldehyde. 1-Hydroxymethylnaphthalene + NAD+ <=> 1-Naphthaldehyde + NADH + H+ (R06917, EC 1.1.1.1). Catalysed by acetaldehyde dehydrogenase / alcohol dehydrogenase: adhE.
- (2-Naphthyl)methanol => 2-Naphthaldehyde. (2-Naphthyl)methanol + NAD+ <=> 2-Naphthaldehyde + NADH + H+ (R06927, EC 1.1.1.1). Catalysed by acetaldehyde dehydrogenase / alcohol dehydrogenase: adhE.
